palmitate biosynthesis II (type II fatty acid synthase) in an organism or community that the file does not name
Subsystem of C_symbiosum (DriesClose/Validation-PaRMMoSaHN), a genome-scale metabolic model of an organism or community that the file does not name. It holds 95 reactions and 12 genes.

reaction | equation | compartment | EC | gene rule | PMID
rxn00873_c0: Butanoate:CoA ligase (AMP-forming) | ATP + CoA + Butyrate → PPi + H+ + AMP + Butyryl-CoA | cytosol | 6.2.1.3 | - | -
rxn00947_c0: Palmitate:CoA ligase (AMP-forming) | ATP + CoA + Palmitate → PPi + H+ + AMP + Palmitoyl-CoA | cytosol | 6.2.1.3 | - | -
rxn05247_c0: FACOAL140(ISO) | ATP + CoA + fa1 → PPi + AMP + fa1coa | cytosol | 6.2.1.3 | - | -
rxn05248_c0: FACOAL150(anteiso) | ATP + CoA + fa4 → PPi + AMP + fa4coa | cytosol | 6.2.1.3 | - | -
rxn05249_c0: FACOAL150(ISO) | ATP + CoA + fa3 → PPi + AMP + fa3coa | cytosol | 6.2.1.3 | - | -
rxn05250_c0: FACOAL160(ISO) | ATP + CoA + fa6 → PPi + AMP + fa6coa | cytosol | 6.2.1.3 | - | -
rxn05251_c0: FACOAL170(anteiso) | ATP + CoA + fa12 → PPi + AMP + fa12coa | cytosol | 6.2.1.3 | - | -
rxn05252_c0: FACOAL170(ISO) | ATP + CoA + fa11 → PPi + AMP + fa11coa | cytosol | 6.2.1.3 | - | -
rxn05324_c0: Dodecanoyl-[acyl-carrier protein]:malonyl-CoA C-acyltransferase(decarboxylating, oxoacyl- and enoyl-reducing) | H+ + NADH + (2E)-Dodecenoyl-[acp] → NAD + Dodecanoyl-ACP | cytosol | 1.3.1.9 | NOEMGP_04060 or NOEMGP_09950 or NOEMGP_10575 or NOEMGP_11080 or NOEMGP_14425 or NOEMGP_14435 | -
rxn05345_c0: dodecanoyl-[acyl-carrier-protein]:malonyl-[acyl-carrier-protein] C-acyltransferase (decarboxylating) | H+ + Dodecanoyl-ACP + Malonyl-acyl-carrierprotein- → CO2 + 3-oxotetradecanoyl-acp + ACP | cytosol | 2.3.1.179, 2.3.1.41 | NOEMGP_04060 or NOEMGP_04080 or NOEMGP_09950 or NOEMGP_10575 or NOEMGP_11080 or NOEMGP_14415 or NOEMGP_14435 or NOEMGP_14440 | -
rxn05342_c0: (3R)-3-Hydroxytetradecanoyl-[acyl-carrier-protein]:NADP+ oxidoreductase | NADP + HMA ⇌ H+ + NADPH + 3-oxotetradecanoyl-acp | cytosol | 2.3.1.85, 2.3.1.86 | NOEMGP_04060 or NOEMGP_09950 or NOEMGP_10575 or NOEMGP_11080 or NOEMGP_14435 | -
rxn06556_c0: Dodecanoyl-[acyl-carrier-protein] hydrolase | H2O + Dodecanoyl-ACP → H+ + ACP + ddca | cytosol | 3.1.2.21 | NOEMGP_01235 or NOEMGP_14025 | -
rxn09452_c0: acyl-coenzyme A ligase | ATP + CoA + ddca → PPi + H+ + AMP + Lauroyl-CoA | cytosol | 6.2.1.3 | - | -
rxn05329_c0: (3R)-3-Hydroxybutanoyl-[acyl-carrier-protein] hydro-lyase | (R)-3-Hydroxybutanoyl-[acyl-carrier protein] → H2O + But-2-enoyl-[acyl-carrier protein] | cytosol | 4.2.1.59, 4.2.1.58, 4.2.1.60, 4.2.1.61 | NOEMGP_14450 | -
rxn05322_c0: Butyryl-[acyl-carrier protein]:malonyl-CoA C-acyltransferase(decarboxylating, oxoacyl- and enoyl-reducing) | H+ + NADH + But-2-enoyl-[acyl-carrier protein] → NAD + Butyryl-ACP | cytosol | 1.3.1.9 | NOEMGP_04060 or NOEMGP_09950 or NOEMGP_10575 or NOEMGP_11080 or NOEMGP_14425 or NOEMGP_14435 | -
rxn05346_c0: butyryl-[acyl-carrier protein]:malonyl-[acyl-carrier-protein] C-acyltransferase (decarboxylating) | H+ + Butyryl-ACP + Malonyl-acyl-carrierprotein- → CO2 + 3-Oxohexanoyl-[acp] + ACP | cytosol | 2.3.1.179, 2.3.1.41 | NOEMGP_04060 or NOEMGP_04080 or NOEMGP_09950 or NOEMGP_10575 or NOEMGP_11080 or NOEMGP_14415 or NOEMGP_14435 or NOEMGP_14440 | -
rxn05337_c0: (3R)-3-Hydroxyhexanoyl-[acyl-carrier-protein]:NADP+ oxidoreductase | NADP + D-3-Hydroxyhexanoyl-[acp] ⇌ H+ + NADPH + 3-Oxohexanoyl-[acp] | cytosol | 2.3.1.85, 2.3.1.86 | NOEMGP_04060 or NOEMGP_09950 or NOEMGP_10575 or NOEMGP_11080 or NOEMGP_14435 | -
rxn07981_c0: 3-hydroxyacyl-[acyl-carrier-protein] dehydratase (n-C4:0) | (R)-3-Hydroxyacyl-[acyl-carrier protein] ⇌ H2O + But-2-enoyl-[acyl-carrier protein] | cytosol | 4.2.1.59, 4.2.1.58, 4.2.1.60, 4.2.1.61 | NOEMGP_14450 | -
rxn05330_c0: (3R)-3-Hydroxybutanoyl-[acyl-carrier-protein] hydro-lyase | D-3-Hydroxyhexanoyl-[acp] ⇌ H2O + (2E)-Hexenoyl-[acp] | cytosol | 2.3.1.85, 2.3.1.86 | NOEMGP_04060 or NOEMGP_09950 or NOEMGP_10575 or NOEMGP_11080 or NOEMGP_14435 or NOEMGP_14450 | -
rxn05326_c0: Hexanoyl-[acyl-carrier protein]:malonyl-CoA C-acyltransferase(decarboxylating, oxoacyl- and enoyl-reducing) | H+ + NADH + (2E)-Hexenoyl-[acp] → NAD + Hexanoyl-ACP | cytosol | 1.3.1.9 | NOEMGP_04060 or NOEMGP_09950 or NOEMGP_10575 or NOEMGP_11080 or NOEMGP_14425 or NOEMGP_14435 | -
rxn05350_c0: hexanoyl-[acyl-carrier protein]:malonyl-[acyl-carrier-protein] C-acyltransferase (decarboxylating) | H+ + Hexanoyl-ACP + Malonyl-acyl-carrierprotein- → CO2 + 3-oxooctanoyl-acp + ACP | cytosol | 2.3.1.179, 2.3.1.41 | NOEMGP_04060 or NOEMGP_04080 or NOEMGP_09950 or NOEMGP_10575 or NOEMGP_11080 or NOEMGP_14415 or NOEMGP_14435 or NOEMGP_14440 | -
rxn05341_c0: (3R)-3-Hydroxyoctanoyl-[acyl-carrier-protein]:NADP+ oxidoreductase | NADP + (R)-3-Hydroxyoctanoyl-[acyl-carrier protein] ⇌ H+ + NADPH + 3-oxooctanoyl-acp | cytosol | 2.3.1.85, 2.3.1.86 | NOEMGP_04060 or NOEMGP_09950 or NOEMGP_10575 or NOEMGP_11080 or NOEMGP_14435 | -
rxn05332_c0: (3R)-3-Hydroxypalmitoyl-[acyl-carrier-protein] hydro-lyase | R-3-hydroxypalmitoyl-acyl-carrierprotein- ⇌ H2O + (2E)-Hexadecenoyl-[acp] | cytosol | 2.3.1.85, 2.3.1.86 | NOEMGP_04060 or NOEMGP_09950 or NOEMGP_10575 or NOEMGP_11080 or NOEMGP_14435 or NOEMGP_14450 | -
rxn05328_c0: Hexadecanoyl-[acyl-carrier protein]:malonyl-CoA C-acyltransferase(decarboxylating, oxoacyl- and enoyl-reducing) | H+ + NADH + (2E)-Hexadecenoyl-[acp] → NAD + hexadecanoyl-acp | cytosol | 1.3.1.9 | NOEMGP_04060 or NOEMGP_09950 or NOEMGP_10575 or NOEMGP_11080 or NOEMGP_14425 or NOEMGP_14435 | -
rxn08392_c0: trans hexadecenoyl-[acp] reductase | H+ + NADH + (2E)-Hexadecenoyl-[acp] → NAD + Palmitoyl-ACP | cytosol | 1.3.1.9 | NOEMGP_14425 | -
rxn08001_c0: 3-oxoacyl-[acyl-carrier-protein] synthase (n-C18:0) | H+ + Malonyl-acyl-carrierprotein- + Palmitoyl-ACP → CO2 + ACP + 3-Oxooctadecanoyl-[acyl-carrier protein] | cytosol | 2.3.1.179, 2.3.1.41 | NOEMGP_14440 | -
rxn07992_c0: 3-oxoacyl-[acyl-carrier-protein] reductase (n-C18:0) | H+ + NADPH + 3-Oxooctadecanoyl-[acyl-carrier protein] ⇌ NADP + R-3-Hydroxyoctadecanoyl-acyl-carrierprotein- | cytosol | 1.1.1.100 | NOEMGP_04060 | -
rxn07979_c0: 3-hydroxyacyl-[acyl-carrier-protein] dehydratase (n-C18:0) | R-3-Hydroxyoctadecanoyl-acyl-carrierprotein- → H2O + trans-octadec-2-enoyl-[acyl-carrier protein] | cytosol | 4.2.1.59, 4.2.1.58, 4.2.1.60, 4.2.1.61 | NOEMGP_14450 | -
rxn05334_c0: (3R)-3-Hydroxybutanoyl-[acyl-carrier-protein] hydro-lyase | (R)-3-Hydroxyoctanoyl-[acyl-carrier protein] → H2O + (2E)-Octenoyl-[acp] | cytosol | 2.3.1.85, 2.3.1.86 | NOEMGP_04060 or NOEMGP_09950 or NOEMGP_10575 or NOEMGP_11080 or NOEMGP_14435 or NOEMGP_14450 | -
rxn05325_c0: Octanoyl-[acyl-carrier protein]:malonyl-CoA C-acyltransferase(decarboxylating, oxoacyl- and enoyl-reducing) | H+ + NADH + (2E)-Octenoyl-[acp] → NAD + Octanoyl-ACP | cytosol | 1.3.1.9 | NOEMGP_04060 or NOEMGP_09950 or NOEMGP_10575 or NOEMGP_11080 or NOEMGP_14425 or NOEMGP_14435 | -
rxn05343_c0: Octanoyl-[acyl-carrier protein]:malonyl-[acyl-carrier-protein] C-acyltransferase (decarboxylating) | H+ + Octanoyl-ACP + Malonyl-acyl-carrierprotein- → CO2 + 3-oxodecanoyl-acp + ACP | cytosol | 2.3.1.179, 2.3.1.41 | NOEMGP_04060 or NOEMGP_04080 or NOEMGP_09950 or NOEMGP_10575 or NOEMGP_11080 or NOEMGP_14415 or NOEMGP_14435 or NOEMGP_14440 | -
rxn05338_c0: (3R)-3-Hydroxydecanoyl-[acyl-carrier-protein]:NADP+ oxidoreductase | H+ + NADPH + 3-oxodecanoyl-acp → NADP + (R)-3-Hydroxydecanoyl-[acyl-carrier protein] | cytosol | 2.3.1.85, 2.3.1.86 | NOEMGP_04060 or NOEMGP_09950 or NOEMGP_10575 or NOEMGP_11080 or NOEMGP_14435 | -
rxn05333_c0: (3R)-3-Hydroxybutanoyl-[acyl-carrier-protein] hydro-lyase | (R)-3-Hydroxydecanoyl-[acyl-carrier protein] ⇌ H2O + (2E)-Decenoyl-[acp] | cytosol | 2.3.1.85, 2.3.1.86 | NOEMGP_04060 or NOEMGP_09950 or NOEMGP_10575 or NOEMGP_11080 or NOEMGP_14435 or NOEMGP_14450 | -
rxn05327_c0: Decanoyl-[acyl-carrier protein]:malonyl-CoA C-acyltransferase(decarboxylating, oxoacyl- and enoyl-reducing) | H+ + NADH + (2E)-Decenoyl-[acp] → NAD + Decanoyl-ACP | cytosol | 1.3.1.9 | NOEMGP_04060 or NOEMGP_09950 or NOEMGP_10575 or NOEMGP_11080 or NOEMGP_14425 or NOEMGP_14435 | -
rxn05348_c0: Decanoyl-[acyl-carrier protein]:malonyl-[acyl-carrier-protein] C-acyltransferase (decarboxylating) | H+ + Decanoyl-ACP + Malonyl-acyl-carrierprotein- → CO2 + 3-oxododecanoyl-acp + ACP | cytosol | 2.3.1.179, 2.3.1.41 | NOEMGP_04060 or NOEMGP_04080 or NOEMGP_09950 or NOEMGP_10575 or NOEMGP_11080 or NOEMGP_14415 or NOEMGP_14435 or NOEMGP_14440 | -
rxn05340_c0: (3R)-3-Hydroxydodecanoyl-[acyl-carrier-protein]:NADP+ oxidoreductase | NADP + D-3-Hydroxydodecanoyl-[acp] ⇌ H+ + NADPH + 3-oxododecanoyl-acp | cytosol | 2.3.1.85, 2.3.1.86 | NOEMGP_04060 or NOEMGP_09950 or NOEMGP_10575 or NOEMGP_11080 or NOEMGP_14435 | -
rxn08433_c0: fatty-acyl-ACP hydrolase | H2O + Decanoyl-ACP → H+ + ACP + Decanoate | cytosol | 3.1.2.14 | - | -
rxn09453_c0: fatty-acid--CoA ligase (decanoate), peroxisomal | ATP + CoA + Decanoate → PPi + H+ + AMP + Decanoyl-CoA | cytosol | 6.2.1.3 | - | -
rxn08438_c0: fatty-acyl-ACP hydrolase | H2O + Octanoyl-ACP → H+ + ACP + octanoate | cytosol | 3.1.2.14 | - | -
rxn09444_c0: octanoyl-CoA ligase | ATP + CoA + octanoate → PPi + H+ + AMP + Octanoyl-CoA | cytosol | 6.2.1.3 | - | -
rxn05335_c0: (3R)-3-Hydroxypalmitoyl-[acyl-carrier-protein] hydro-lyase | HMA ⇌ H2O + (2E)-Tetradecenoyl-[acp] | cytosol | 2.3.1.85, 2.3.1.86 | NOEMGP_04060 or NOEMGP_09950 or NOEMGP_10575 or NOEMGP_11080 or NOEMGP_14435 or NOEMGP_14450 | -
rxn05323_c0: Tetradecanoyl-[acyl-carrier protein]:malonyl-CoA C-acyltransferase(decarboxylating, oxoacyl- and enoyl-reducing) | H+ + NADH + (2E)-Tetradecenoyl-[acp] → NAD + Myristoyl-ACP | cytosol | 1.3.1.9 | NOEMGP_04060 or NOEMGP_09950 or NOEMGP_10575 or NOEMGP_11080 or NOEMGP_14425 or NOEMGP_14435 | -
rxn05344_c0: Tetradecanoyl-[acyl-carrier protein]:malonyl-[acyl-carrier-protein] C-acyltransferase (decarboxylating) | H+ + Myristoyl-ACP + Malonyl-acyl-carrierprotein- → CO2 + 3-oxohexadecanoyl-acp + ACP | cytosol | 2.3.1.179, 2.3.1.41 | NOEMGP_04060 or NOEMGP_04080 or NOEMGP_09950 or NOEMGP_10575 or NOEMGP_11080 or NOEMGP_14415 or NOEMGP_14435 or NOEMGP_14440 | -
rxn05336_c0: (3R)-3-Hydroxypalmitoyl-[acyl-carrier-protein]:NADP+ oxidoreductase | NADP + R-3-hydroxypalmitoyl-acyl-carrierprotein- ⇌ H+ + NADPH + 3-oxohexadecanoyl-acp | cytosol | 2.3.1.85, 2.3.1.86 | NOEMGP_04060 or NOEMGP_09950 or NOEMGP_10575 or NOEMGP_11080 or NOEMGP_14435 | -
rxn08434_c0: fatty-acyl-ACP hydrolase | H2O + Myristoyl-ACP → H+ + ACP + Myristic acid | cytosol | 3.1.2.14 | - | -
rxn05736_c0: acyl-coenzyme A ligase | ATP + CoA + Myristic acid → PPi + H+ + AMP + Myristoyl-CoA | cytosol | 6.2.1.3 | - | -
rxn05339_c0: (3R)-3-Hydroxybutanoyl-[acyl-carrier protein]:NADP+ oxidoreductase | NADP + (R)-3-Hydroxybutanoyl-[acyl-carrier protein] ⇌ H+ + NADPH + Acetoacetyl-ACP | cytosol | 2.3.1.85, 2.3.1.86 | NOEMGP_04060 or NOEMGP_09950 or NOEMGP_10575 or NOEMGP_11080 or NOEMGP_14435 | -
rxn05347_c0: Acyl-[acyl-carrier-protein]:malonyl-[acyl-carrier-protein] C-acyltransferase (decarboxylating) | H+ + Malonyl-acyl-carrierprotein- + Acetyl-ACP → CO2 + Acetoacetyl-ACP + ACP | cytosol | 2.3.1.179, 2.3.1.41 | NOEMGP_04060 or NOEMGP_04080 or NOEMGP_09950 or NOEMGP_10575 or NOEMGP_11080 or NOEMGP_14415 or NOEMGP_14435 or NOEMGP_14440 | -
rxn05994_c0: acyl-[acyl-carrier-protein]:NAD+ oxidoreductase | H+ + NADH + trans-2,3-Dehydroacyl-[acyl-carrier protein] → NAD + Acyl-[acyl-carrier protein] | cytosol | 1.3.1.9 | NOEMGP_14425 | -
rxn06698_c0: (3R)-3-Hydroxypalmitoyl-[acyl-carrier protein] hydro-lyase | R-3-hydroxypalmitoyl-acyl-carrierprotein- ⇌ H2O + 2-Hexadecenoyl-[acyl-carrier protein] | cytosol | 4.2.1.59, 4.2.1.58, 4.2.1.60, 4.2.1.61 | NOEMGP_14450 | -
rxn07579_c0: rxn07579 | H+ + NADH + (2E)-Octadecenoyl-[acp] → NAD + Stearoyl-[acyl-carrier protein] | cytosol | 1.3.1.9 | NOEMGP_14425 | -
rxn34724_c0: RXN-9548 | H2O + Stearoyl-[acyl-carrier protein] → H+ + ACP + ocdca | cytosol | 3.1.2.14 | - | -
rxn09449_c0: acyl-coenzyme A ligase | ATP + CoA + ocdca → PPi + H+ + AMP + strcoa | cytosol | 6.2.1.3 | - | -
rxn07997_c0: 3-oxoacyl-[acyl-carrier-protein] synthase (n-C12:1) | H+ + Malonyl-acyl-carrierprotein- + cis-dec-3-enoyl-[acyl-carrier protein] → CO2 + ACP + 3-oxo-cis-dodec-5-enoyl-[acyl-carrier protein] | cytosol | 2.3.1.179, 2.3.1.41 | NOEMGP_14440 | -
rxn07987_c0: 3-oxoacyl-[acyl-carrier-protein] reductase (n-C12:1) | H+ + NADPH + 3-oxo-cis-dodec-5-enoyl-[acyl-carrier protein] ⇌ NADP + (R)-3-hydroxy-cis-dodec-5-enoyl-[acyl-carrier protein] | cytosol | 1.1.1.100 | NOEMGP_04060 | -
rxn07976_c0: 3-hydroxyacyl-[acyl-carrier-protein] dehydratase (n-C12:1) | (R)-3-hydroxy-cis-dodec-5-enoyl-[acyl-carrier protein] → H2O + trans-3-cis-5-dodecenoyl-[acyl-carrier protein] | cytosol | 4.2.1.59, 4.2.1.58, 4.2.1.60, 4.2.1.61 | NOEMGP_14450 | -
rxn08386_c0: enoyl-[acyl-carrier-protein] reductase (NADH) (n-C12:1) | H+ + NADH + trans-3-cis-5-dodecenoyl-[acyl-carrier protein] ⇌ NAD + cis-dodec-5-enoyl-[acyl-carrier protein] | cytosol | 1.3.1.9 | NOEMGP_14425 | -
rxn07998_c0: 3-oxoacyl-[acyl-carrier-protein] synthase (n-C14:1) | H+ + Malonyl-acyl-carrierprotein- + cis-dodec-5-enoyl-[acyl-carrier protein] → CO2 + ACP + 3-oxo-cis-myristol-7-eoyl-[acyl-carrier protein] | cytosol | 2.3.1.179, 2.3.1.41 | NOEMGP_14440 | -
rxn07989_c0: 3-oxoacyl-[acyl-carrier-protein] reductase (n-C14:1) | H+ + NADPH + 3-oxo-cis-myristol-7-eoyl-[acyl-carrier protein] ⇌ NADP + (R)-3-hydroxy-cis-myristol-7-eoyl-[acyl-carrier protein] | cytosol | 1.1.1.100 | NOEMGP_04060 | -
rxn07977_c0: 3-hydroxyacyl-[acyl-carrier-protein] dehydratase (n-C14:1) | (R)-3-hydroxy-cis-myristol-7-eoyl-[acyl-carrier protein] → H2O + trans-3-cis-7-myristoleoyl-[acyl-carrier protein] | cytosol | 4.2.1.59, 4.2.1.58, 4.2.1.60, 4.2.1.61 | NOEMGP_14450 | -
rxn08390_c0: enoyl-[acyl-carrier-protein] reductase (NADH) (n-C14:1) | H+ + NADH + trans-3-cis-7-myristoleoyl-[acyl-carrier protein] ⇌ NAD + Tetradecenoyl-ACP | cytosol | 1.3.1.9 | NOEMGP_14425 | -
rxn08000_c0: 3-oxoacyl-[acyl-carrier-protein] synthase (n-C16:1) | H+ + Malonyl-acyl-carrierprotein- + Tetradecenoyl-ACP → CO2 + ACP + 3-oxo-cis-palm-9-eoyl-[acyl-carrier protein] | cytosol | 2.3.1.179, 2.3.1.41 | NOEMGP_14440 | -
rxn07991_c0: 3-oxoacyl-[acyl-carrier-protein] reductase (n-C16:1) | H+ + NADPH + 3-oxo-cis-palm-9-eoyl-[acyl-carrier protein] ⇌ NADP + (R)-3-hydroxy-cis-palm-9-eoyl-[acyl-carrier protein] | cytosol | 1.1.1.100 | NOEMGP_04060 | -
rxn07978_c0: 3-hydroxyacyl-[acyl-carrier-protein] dehydratase (n-C16:1) | (R)-3-hydroxy-cis-palm-9-eoyl-[acyl-carrier protein] → H2O + trans-3-cis-9-palmitoleoyl-[acyl-carrier protein] | cytosol | 4.2.1.59, 4.2.1.58, 4.2.1.60, 4.2.1.61 | NOEMGP_14450 | -
rxn08394_c0: enoyl-[acyl-carrier-protein] reductase (NADH) (n-C16:1) | H+ + NADH + trans-3-cis-9-palmitoleoyl-[acyl-carrier protein] ⇌ NAD + Hexadecenoyl-ACP | cytosol | 1.3.1.9 | NOEMGP_14425 | -
rxn08002_c0: 3-oxoacyl-[acyl-carrier-protein] synthase (n-C18:1) | H+ + Malonyl-acyl-carrierprotein- + Hexadecenoyl-ACP → CO2 + ACP + 3-oxo-cis-vacc-11-enoyl-[acyl-carrier protein] | cytosol | 2.3.1.179, 2.3.1.41 | NOEMGP_14440 | -
rxn07993_c0: 3-oxoacyl-[acyl-carrier-protein] reductase (n-C18:1) | H+ + NADPH + 3-oxo-cis-vacc-11-enoyl-[acyl-carrier protein] ⇌ NADP + (R)-3-hydroxy-cis-vacc-11-enoyl-[acyl-carrier protein] | cytosol | 1.1.1.100 | NOEMGP_04060 | -
rxn07980_c0: 3-hydroxyacyl-[acyl-carrier-protein] dehydratase (n-C18:1) | (R)-3-hydroxy-cis-vacc-11-enoyl-[acyl-carrier protein] → H2O + trans-3-cis-11-vacceoyl-[acyl-carrier protein] | cytosol | 4.2.1.59, 4.2.1.58, 4.2.1.60, 4.2.1.61 | NOEMGP_14450 | -
rxn08398_c0: enoyl-[acyl-carrier-protein] reductase (NADH) (n-C18:1) | H+ + NADH + trans-3-cis-11-vacceoyl-[acyl-carrier protein] ⇌ NAD + Octadecenoyl-ACP | cytosol | 1.3.1.9 | NOEMGP_14425 | -
rxn08448_c0: fatty-acid-CoA ligase (decanoate transport via vectoral Co-A coupling) | ATP [cytosol] + CoA [cytosol] + H+ [extracellular space] + Decanoate [extracellular space] → PPi [cytosol] + 2 H+ [cytosol] + AMP [cytosol] + Decanoyl-CoA [cytosol] | several | 6.2.1.3 | - | -
rxn08449_c0: fatty-acid-CoA ligase (dodecanoate transport via vectoral Co-A coupling) | ATP [cytosol] + CoA [cytosol] + H+ [extracellular space] + ddca [extracellular space] → PPi [cytosol] + 2 H+ [cytosol] + AMP [cytosol] + Lauroyl-CoA [cytosol] | several | 6.2.1.3 | - | -
rxn08450_c0: fatty-acid-CoA ligase (tetradecanoate transport via vectoral Co-A coupling) | ATP [cytosol] + CoA [cytosol] + H+ [extracellular space] + Myristic acid [extracellular space] → PPi [cytosol] + 2 H+ [cytosol] + AMP [cytosol] + Myristoyl-CoA [cytosol] | several | 6.2.1.3 | - | -
rxn08451_c0: fatty-acid-CoA ligase (tetradecenoate transport via vectoral Co-A coupling) | ATP [cytosol] + CoA [cytosol] + H+ [extracellular space] + tetradecenoate [extracellular space] → PPi [cytosol] + H+ [cytosol] + AMP [cytosol] + Tetradecenoyl-CoA [cytosol] | several | 6.2.1.3 | - | -
rxn08452_c0: fatty-acid-CoA ligase (hexadecanoate transport via vectoral Co-A coupling) | ATP [cytosol] + CoA [cytosol] + H+ [extracellular space] + Palmitate [extracellular space] → PPi [cytosol] + 2 H+ [cytosol] + AMP [cytosol] + Palmitoyl-CoA [cytosol] | several | 6.2.1.3 | - | -
rxn08453_c0: fatty-acid-CoA ligase (hexadecenoate transport via vectoral Co-A coupling) | ATP [cytosol] + CoA [cytosol] + H+ [extracellular space] + hexadecenoate [extracellular space] → PPi [cytosol] + H+ [cytosol] + AMP [cytosol] + Hexadecenoyl-CoA [cytosol] | several | 6.2.1.3 | - | -
rxn08454_c0: fatty-acid-CoA ligase (octadecanoate transport via vectoral Co-A coupling) | ATP [cytosol] + CoA [cytosol] + H+ [extracellular space] + ocdca [extracellular space] → PPi [cytosol] + 2 H+ [cytosol] + AMP [cytosol] + strcoa [cytosol] | several | 6.2.1.3 | - | -
rxn08455_c0: fatty-acid-CoA ligase (octadecenoate transport via vectoral Co-A coupling) | ATP [cytosol] + CoA [cytosol] + H+ [extracellular space] + octadecenoate [extracellular space] → PPi [cytosol] + H+ [cytosol] + AMP [cytosol] + Octadecenoyl-CoA [cytosol] | several | 6.2.1.3 | - | -
rxn08456_c0: fatty-acid-CoA ligase (hexanoate transport via vectoral Co-A coupling) | ATP [cytosol] + CoA [cytosol] + H+ [extracellular space] + Hexanoate [extracellular space] → PPi [cytosol] + 2 H+ [cytosol] + AMP [cytosol] + Hexanoyl-CoA [cytosol] | several | 6.2.1.3 | - | -
rxn08457_c0: fatty-acid-CoA ligase (octanoate transport via vectoral Co-A coupling) | ATP [cytosol] + CoA [cytosol] + H+ [extracellular space] + octanoate [extracellular space] → PPi [cytosol] + 2 H+ [cytosol] + AMP [cytosol] + Octanoyl-CoA [cytosol] | several | 6.2.1.3 | - | -
rxn09447_c0: fatty-acid--CoA ligase (octadecynoate) | ATP + CoA + octadecynoate → PPi + AMP + Octadecynoyl-CoA | cytosol | 6.2.1.3 | - | -
rxn09456_c0: fatty-acyl-ACP hydrolase | H2O + Octadecanoyl-ACP → H+ + ACP + ocdca | cytosol | 3.1.2.14 | - | -
rxn10019_c0: fatty-acid--CoA ligase (Iso-C16:1) | ATP + CoA + Fatty acid (Iso-C16:1) ⇌ PPi + H+ + AMP + Iso-C16:1 CoA | cytosol | 6.2.1.3 | - | -
rxn10020_c0: fatty-acid--CoA ligase (anteiso-C17:1) | ATP + CoA + Fatty acid (Anteiso-C17:1) ⇌ PPi + H+ + AMP + Anteiso-C17:1 CoA | cytosol | 6.2.1.3 | - | -
rxn10021_c0: fatty-acid--CoA ligase (Iso-C17:1) | ATP + CoA + Fatty acid (Iso-C17:1) ⇌ PPi + H+ + AMP + Iso-C17:1 CoA | cytosol | 6.2.1.3 | - | -
rxn10404_c0: fatty-acid--CoA ligase (Iso-C14:0) | ATP + CoA + fa1 → PPi + AMP + Iso-C14:0 CoA | cytosol | 6.2.1.3 | - | -
rxn10405_c0: fatty-acid--CoA ligase (anteiso-C15:0) | ATP + CoA + fa4 → PPi + AMP + Anteiso-C15:0 CoA | cytosol | 6.2.1.3 | - | -
rxn10406_c0: fatty-acid--CoA ligase (Iso-C15:0) | ATP + CoA + fa3 → PPi + AMP + Iso-C15:0 CoA | cytosol | 6.2.1.3 | - | -
rxn10407_c0: fatty-acid--CoA ligase (Iso-C16:0) | ATP + CoA + fa6 → PPi + AMP + Iso-C16:0 CoA | cytosol | 6.2.1.3 | - | -
rxn10409_c0: fatty-acid--CoA ligase (Iso-C17:0) | ATP + CoA + fa11 → PPi + AMP + Iso-C17:0 CoA | cytosol | 6.2.1.3 | - | -
rxn12282_c0: acyl coa transferase (c18:1(c9)) | ATP + CoA + Oleate → PPi + H+ + AMP + cis-octadec-9-enoyl-coa | cytosol | 6.2.1.3 | - | -
rxn13667_c0: b-ketoacyl synthetase (Iso-C14:0) | 12 H+ + 8 NADPH + 4 Malonyl-acyl-carrierprotein- + Iso-C6:0 ACP → 4 H2O + 4 CO2 + 8 NADP + 4 ACP + Iso-C14:0 ACP | cytosol | 2.3.1.179, 2.3.1.41 | NOEMGP_14440 | -
rxn13668_c0: b-ketoacyl synthetase (Iso-C15:0) | 12 H+ + 8 NADPH + 4 Malonyl-acyl-carrierprotein- + Iso-C7:0 ACP → 4 H2O + 4 CO2 + 8 NADP + 4 ACP + iso-C15:0 ACP | cytosol | 2.3.1.179, 2.3.1.41 | NOEMGP_14440 | -
rxn13669_c0: b-ketoacyl synthetase (C15:0) | 15 H+ + 10 NADPH + 5 Malonyl-acyl-carrierprotein- + Fatty Acid (n-C5:0 ACP) → 5 H2O + 5 CO2 + 10 NADP + 5 ACP + pentadecanoyl-ACP (n-C15:0ACP) | cytosol | 2.3.1.179, 2.3.1.41 | NOEMGP_14440 | -
rxn13671_c0: b-ketoacyl synthetase (Iso-C16:0) | 15 H+ + 10 NADPH + 5 Malonyl-acyl-carrierprotein- + Iso-C6:0 ACP → 5 H2O + 5 CO2 + 10 NADP + 5 ACP + Iso-C16:0 ACP | cytosol | 2.3.1.179, 2.3.1.41 | NOEMGP_14440 | -
rxn13673_c0: b-ketoacyl synthetase (C17:0) | 18 H+ + 12 NADPH + 6 Malonyl-acyl-carrierprotein- + Fatty Acid (n-C5:0 ACP) → 6 H2O + 6 CO2 + 12 NADP + 6 ACP + heptadecanoyl-ACP (n-C17:0ACP) | cytosol | 2.3.1.179, 2.3.1.41 | NOEMGP_14440 | -